Roseibacterium-elongatum (paromita98/RECONSTRUCTION-OF-GENOME-SCALE-METABOLIC-MODEL): theophylline degradation
Organism: Roseicyclus elongatus
10 reactions and 2 genes.

reaction | equation | compartment | EC | gene rule | PMID
rxn01297_c0: hypoxanthine:NAD+ oxidoreductase | H2O + NAD + HYXN ⇌ H+ + NADH + XAN | cytosol | 1.17.1.4, 1.1.1.204 | NZ_CP004372_1_2425904_2428234 | -
rxn01522_c0: xanthine:NAD+ oxidoreductase | H2O + NAD + XAN ⇌ H+ + NADH + Urate | cytosol | 1.17.1.4, 1.1.1.204 | NZ_CP004372_1_2425904_2428234 | -
rxn01524_c0: Xanthine:oxygen oxidoreductase | H2O + O2 + XAN → H2O2 + Urate | cytosol | 1.17.3.2, 1.1.3.22 | NZ_CP004372_1_347672_350059 | -
rxn01298_c0: Hypoxanthine:oxygen oxidoreductase | H2O + O2 + HYXN → H2O2 + XAN | cytosol | 1.17.3.2, 1.1.3.22 | NZ_CP004372_1_347672_350059 | -
rxn07732_c0: 1-methylxanthine:oxygen oxidoreductase | H2O + O2 + 1-Methylxanthine → H2O2 + 1-Methyluric acid | cytosol | 1.17.3.2, 1.1.3.22 | NZ_CP004372_1_347672_350059 | -
rxn07767_c0: 1,7-dimethylxanthine:oxygen oxidoreductase | H2O + O2 + Paraxanthine → H2O2 + 1,7-Dimethyluric acid | cytosol | 1.17.3.2, 1.1.3.22 | NZ_CP004372_1_347672_350059 | -
rxn07768_c0: 3,7-dimethylxanthine:oxygen oxidoreductase | H2O + O2 + Theobromine → H2O2 + 3,7-Dimethyluric acid | cytosol | 1.17.3.2, 1.1.3.22 | NZ_CP004372_1_347672_350059 | -
rxn07769_c0: 7-methylxanthine:oxygen oxidoreductase | H2O + O2 + 7-Methylxanthine → H2O2 + 7-Methyluric acid | cytosol | 1.17.3.2, 1.1.3.22 | NZ_CP004372_1_347672_350059 | -
rxn11763_c0: 6-mercaptopurin:oxygen oxidoreductase | 2 H2O + 2 O2 + Mercaptopurine → 2 H2O2 + 6-Thiourate | cytosol | 1.17.3.2, 1.1.3.22 | NZ_CP004372_1_347672_350059 | -
rxn14394_c0: 4-imidazolone-5-propanoate:oxygen oxidoreductase | H2O + H+ + O2 + 4-Imidazolone-5-propanoate → H2O2 + Hydantoin-propionate | cytosol | 1.17.3.2, 1.1.3.22 | NZ_CP004372_1_347672_350059 | -